One subsystem of Generated by homology with MetaCyc database (JunGeng/Microbiota-D3), a genome-scale metabolic model of Phocaeicola vulgatus ATCC 8482: 3 reactions and 4 genes.

- beta-D-mannosyl-(1rarr4)-D-glucose + phosphate <-> D-Glucose + alpha-D-mannose 1-phosphate in the system. 4-O-beta-D-mannosyl-D-glucose phosphorylase (EC 2.4.1.281), encoded by BVU_RS02955 [WP_005850758.1].
- alpha-D-mannose 1-phosphate <-> D-mannose-6-phosphate in the system. phosphomannomutase;phosphomannose mutase (EC 5.4.2.8), encoded by glmM [WP_005842943.1].
- D-mannose-6-phosphate <-> beta-D-fructofuranose 6-phosphate in the system. phosphomannose isomerase;mannose-6-phosphate isomerase (EC 5.3.1.8), encoded by BVU_RS13330 [WP_005848142.1] or BVU_RS19785 [WP_005851496.1].

Genes: BVU_RS02955, glmM, BVU_RS13330, BVU_RS19785

Subsystem: beta-(1,4)-mannan degradation